One subsystem of KBase model GCF_000018105.1, a genome-scale metabolic model of Acaryochloris marina MBIC11017: 7 reactions and 4 genes.
The model file names no subsystems; reactions are grouped by the subsystem or pathway that their identifiers have in BiGG, VMH, KEGG or MetaCyc, so a group may be only a fragment of its pathway.

- LL-2,6-Diaminopimelate <-> meso-2,6-Diaminopimelate in the cytosol. LL-2,6-Diaminoheptanedioate 2-epimerase (EC 5.1.1.7), encoded by AM1_RS10570.
- ATP + meso-2,6-Diaminopimelate + UDP-N-acetylmuramoyl-L-alanyl-D-glutamate -> ADP + Phosphate + H+ + UDP-N-acetylmuramoyl-L-alanyl-D-gamma-glutamyl-meso-2-6-diaminopimelate in the cytosol. UDP-N-acetylmuramoyl-L-alanyl-D-glutamate:(L)-meso-2,6-diaminoheptanedioate gamma-ligase (ADP-forming) (EC 6.3.2.13), encoded by AM1_RS06240.
- ATP + Ala-Ala + UDP-N-acetylmuramoyl-L-alanyl-D-gamma-glutamyl-meso-2-6-diaminopimelate -> ADP + Phosphate + H+ + UDP-N-acetylmuramoyl-L-alanyl-D-glutamyl-6-carboxy-L-lysyl-D-alanyl- D-alanine in the cytosol. UDP-N-acetylmuramoyl-L-alanyl-D-glutamyl-meso-2,6-diaminoheptanedioate:D-alanyl-D-alanine ligase(ADP-forming) (EC 6.3.2.10, 6.3.2.15), no gene assigned.
- H+ + meso-2,6-Diaminopimelate -> CO2 + L-Lysine in the cytosol. meso-2,6-diaminoheptanedioate carboxy-lyase (L-lysine-forming) (EC 4.1.1.20), encoded by AM1_RS01780.
- L-2-Amino-6-oxopimelate -> H2O + H+ + tetrahydrodipicolinate in the cytosol. rxn03012 (EC 3.5.99.-), no gene assigned.
- 2-Oxoglutarate + LL-2,6-Diaminopimelate <-> H2O + L-Glutamate + H+ + tetrahydrodipicolinate in the cytosol. LL-2,6-diaminoheptanedioate:2-oxoglutarate aminotransferase (EC 2.6.1.83), encoded by AM1_RS08400.
- NADPH + H+ + Dihydrodipicolinate -> NADP + tetrahydrodipicolinate in the cytosol. 2,3,4,5-Tetrahydrodipicolinate:NADP+ oxidoreductase (EC 1.3.1.26), no gene assigned.

Subsystem: Lysine biosynthesis